Reactions with no subsystem in Lactobacillus kitasatonis DSM 16761 = JCM 1039 (part 2 of 2)
Subsystem of Lactobacillus kitasatonis DSM 16761 = JCM 1039 (Tjmoutinho/Lactobacillus), a genome-scale metabolic model of Lactobacillus kitasatonis DSM 16761 = JCM 1039. It holds 252 reactions and 186 genes.

123. NAD kinase (dTTP), EC 2.7.1.23
   NAD + TTP ⇌ NADP + H+ + dTDP  (cytosol)
   Genes: 1423767_._3_._peg_._422

124. methionyl aminopeptidase
   H2O + gly-pro-L → Glycine + L-Proline  (cytosol)
   Genes: 1423767_._3_._peg_._396 or 1423767_._3_._peg_._1244

125. isotetradecanoyl-phosphatidate cytidylyltransferase, EC 2.7.7.41
   CTP + 1,2-diisotetradecanoyl-sn-glycerol 3-phosphate ⇌ PPi + H+ + CDP-1,2-diisotetradecanoylglycerol  (cytosol)
   Genes: 1423767_._3_._peg_._1744

126. lactate oxidation, EC 1.1.2.3
   L-Lactate + Ubiquinone-8 → Pyruvate + Ubiquinol-8  (cytosol)
   Genes: 1423767_._3_._peg_._173 or 1423767_._3_._peg_._517 or 1423767_._3_._peg_._957

127. Biuret amidohydrolase, EC 3.5.1.84
   H2O + H+ + Biuret ⇌ CO2 + NH3 + Urea  (cytosol)
   Genes: 1423767_._3_._peg_._1154 or 1423767_._3_._peg_._1920

128. Undecaprenyl-diphospho-N-acetylmuramoyl-(N-acetylglucosamine)-, EC 6.3.1.2
   ATP + NH3 + Undecaprenyl-diphospho-N-acetylmuramoyl-(N-acetylglucosamine)-L-alanyl-D-glutamyl-L-lysyl-D-alanyl-D-alanine → ADP + Phosphate + H+ + Undecaprenyl-diphospho-N-acetylmuramoyl-(N-acetylglucosamine)-L-alanyl-D-glutaminyl-L-lysyl-D-alanyl-D-alanine  (cytosol)
   Genes: 1423767_._3_._peg_._498

129. guanylate kinase (GMP:dATP)
   H+ + dATP + GMP ⇌ GDP + dADP  (cytosol)
   Genes: 1423767_._3_._peg_._1256

130. rxn03282, EC 1.1.1.1
   NAD + 5beta-Cholestane-3alpha,7alpha,26-triol ⇌ NADH + H+ + 3alpha,7alpha-Dihydroxy-5beta-cholestan-26-al  (cytosol)
   Genes: 1423767_._3_._peg_._214

131. Isomaltose 6-alpha-D-glucanohydrolase, EC 3.2.1.10
   H2O + Brachiose → 2 D-Glucose  (cytosol)
   Genes: 1423767_._3_._peg_._743

132. RNA transcription
   → RNA transcription  (cytosol)
   Genes: 1423767_._3_._peg_._1279 and 1423767_._3_._peg_._1508 and 1423767_._3_._peg_._1615 and 1423767_._3_._peg_._1616 and 1423767_._3_._peg_._1739 and 1423767_._3_._peg_._640 and 1423767_._3_._peg_._909 and 1423767_._3_._peg_._941 and 1423767_._3_._peg_._942

133. CDP-diacylglycerol synthetase (n-C12:0), EC 2.7.7.41
   CTP + 1,2-didodecanoyl-sn-glycerol 3-phosphate ⇌ PPi + H+ + CDP-1,2-didodecanoylglycerol  (cytosol)
   Genes: 1423767_._3_._peg_._1744

134. alpha-D-Hexose 1-phosphate 1,6-phosphomutase, EC 5.4.2.2
   alpha-D-Hexose 1-phosphate ⇌ alpha-D-Hexose 6-phosphate  (cytosol)
   Genes: 1423767_._3_._peg_._746

135. aminopeptidase, EC 3.4.13.18
   H2O + Ala-Leu → L-Alanine + L-Leucine  (cytosol)
   Genes: 1423767_._3_._peg_._396 or 1423767_._3_._peg_._1244

136. isotetradecanoyl-lipoteichoic acid synthesis (n=24), linked, unsubstituted, EC 2.7.8.12
   24 CDPglycerol + Diglucosyl-1,2 diisotetradecanoylglycerol ⇌ 24 CMP + 24 H+ + Isotetradecanoyllipoteichoic acid (n=24), linked, unsubstituted  (cytosol)
   Genes: 1423767_._3_._peg_._262

137. isotetradecanoyl-lipoteichoic acid synthesis (n=24), unlinked, D-alanine substituted
   24 ATP + 24 D-Alanine + Isotetradecanoyllipoteichoic acid (n=24), linked, unsubstituted → 24 PPi + 24 AMP + 48 H+ + Isotetradecanoyllipoteichoic acid (n=24), linked, D-alanine substituted  (cytosol)
   Genes: 1423767_._3_._peg_._696

138. isotetradecanoyl-lipoteichoic acid synthesis (n=24), linked, glucose substituted, EC 2.4.1.52
   24 UDP-glucose + Isotetradecanoyllipoteichoic acid (n=24), linked, unsubstituted ⇌ 24 UDP + Isotetradecanoyllipoteichoic acid (n=24), linked, glucose substituted  (cytosol)
   Genes: 1423767_._3_._peg_._258

139. Secondary_alcohol:NAD+ oxidoreductase, EC 1.1.1.1
   NAD + Secondary alcohol ⇌ NADH + H+ + Ketone  (cytosol)
   Genes: 1423767_._3_._peg_._214

140. Protein biosynthesis
   → Protein biosynthesis  (cytosol)
   Genes: (1423767_._3_._peg_._1817 or 1423767_._3_._peg_._922) and (1423767_._3_._peg_._505 or 1423767_._3_._peg_._877) and 1423767_._3_._peg_._1003 and 1423767_._3_._peg_._1007 and 1423767_._3_._peg_._1023 and 1423767_._3_._peg_._111 and 1423767_._3_._peg_._1150 and 1423767_._3_._peg_._1242 and 1423767_._3_._peg_._1243 and 1423767_._3_._peg_._1259 and 1423767_._3_._peg_._1267 and 1423767_._3_._peg_._1289 and 1423767_._3_._peg_._129 and 1423767_._3_._peg_._1292 and 1423767_._3_._peg_._130 and 1423767_._3_._peg_._1479 and 1423767_._3_._peg_._1510 and 1423767_._3_._peg_._1511 and 1423767_._3_._peg_._1520 and 1423767_._3_._peg_._1749 and 1423767_._3_._peg_._1865 and 1423767_._3_._peg_._1882 and 1423767_._3_._peg_._1905 and 1423767_._3_._peg_._1930 and 1423767_._3_._peg_._1931 and 1423767_._3_._peg_._270 and 1423767_._3_._peg_._271 and 1423767_._3_._peg_._272 and 1423767_._3_._peg_._277 and 1423767_._3_._peg_._334 and 1423767_._3_._peg_._343 and 1423767_._3_._peg_._519 and 1423767_._3_._peg_._520 and 1423767_._3_._peg_._535 and 1423767_._3_._peg_._536 and 1423767_._3_._peg_._569 and 1423767_._3_._peg_._628 and 1423767_._3_._peg_._630 and 1423767_._3_._peg_._632 and 1423767_._3_._peg_._639 and 1423767_._3_._peg_._865 and 1423767_._3_._peg_._873 and 1423767_._3_._peg_._885 and 1423767_._3_._peg_._886 and 1423767_._3_._peg_._901 and 1423767_._3_._peg_._902 and 1423767_._3_._peg_._908 and 1423767_._3_._peg_._910 and 1423767_._3_._peg_._911 and 1423767_._3_._peg_._912 and 1423767_._3_._peg_._916 and 1423767_._3_._peg_._917 and 1423767_._3_._peg_._918 and 1423767_._3_._peg_._919 and 1423767_._3_._peg_._920 and 1423767_._3_._peg_._921 and 1423767_._3_._peg_._923 and 1423767_._3_._peg_._924 and 1423767_._3_._peg_._925 and 1423767_._3_._peg_._926 and 1423767_._3_._peg_._927 and 1423767_._3_._peg_._928 and 1423767_._3_._peg_._929 and 1423767_._3_._peg_._930 and 1423767_._3_._peg_._931 and 1423767_._3_._peg_._932 and 1423767_._3_._peg_._933 and 1423767_._3_._peg_._934 and 1423767_._3_._peg_._935 and 1423767_._3_._peg_._936 and 1423767_._3_._peg_._938 and 1423767_._3_._peg_._939 and 1423767_._3_._peg_._947 and 1423767_._3_._peg_._951 and 1423767_._3_._peg_._963

141. CDP-diacylglycerol synthetase (n-C16:1), EC 2.7.7.41
   CTP + 1,2-dihexadec-9-enoyl-sn-glycerol 3-phosphate ⇌ PPi + H+ + CDP-1,2-dihexadec-9-enoylglycerol  (cytosol)
   Genes: 1423767_._3_._peg_._1744

142. anteisopentadecanoyl-phosphatidate cytidylyltransferase, EC 2.7.7.41
   CTP + 1,2-dianteisopentadecanoyl-sn-glycerol 3-phosphate ⇌ PPi + H+ + CDP-1,2-dianteisopentadecanoylglycerol  (cytosol)
   Genes: 1423767_._3_._peg_._1744

143. Maltodextrin glucosidase (dextrin)
   5 H2O + Dextrin → 6 D-Glucose  (cytosol)
   Genes: 1423767_._3_._peg_._743

144. UDPglucosamine 4-epimerase, EC 5.1.3.16
   UDP-glucosamine ⇌ UDP-galactosamine  (cytosol)
   Genes: 1423767_._3_._peg_._481

145. Arbutin 6-phosphate glucohydrolase, EC 3.2.1.86
   H2O + Arbutin-6P ⇌ D-glucose-6-phosphate + Quinol  (cytosol)
   Genes: 1423767_._3_._peg_._1813 or 1423767_._3_._peg_._1961 or 1423767_._3_._peg_._1968 or 1423767_._3_._peg_._1972 or 1423767_._3_._peg_._993

146. 6-phospho-beta-glucosidase
   H2O + Salicin-6P → D-glucose-6-phosphate + Saligenin  (cytosol)
   Genes: 1423767_._3_._peg_._1813 or 1423767_._3_._peg_._1961 or 1423767_._3_._peg_._1968 or 1423767_._3_._peg_._1972 or 1423767_._3_._peg_._993

147. ATP:erythritol 4-phosphotransferase, EC 2.7.1.27
   ATP + Phycite ⇌ ADP + D-Erythritol 4-phosphate  (cytosol)
   Genes: 1423767_._3_._peg_._739

148. rxn04132
   H2O + 5-Hydroxyisourate → CO2 + H+ + (R)-Allantoin  (cytosol)

149. L-Lactate dehydrogenase (menaquinone), EC 1.1.2.3
   L-Lactate + Menaquinone 8 → Pyruvate + Menaquinol 8  (cytosol)
   Genes: 1423767_._3_._peg_._173 or 1423767_._3_._peg_._517 or 1423767_._3_._peg_._957

150. anteisopentadecanoyl-lipoteichoic acid synthesis (n=24), linked, unsubstituted, EC 2.7.8.12
   24 CDPglycerol + Diglucosyl-1,2 dianteisopentadecanoylglycerol ⇌ 24 CMP + 24 H+ + Anteisopentadecanoyllipoteichoic acid (n=24), linked, unsubstituted  (cytosol)
   Genes: 1423767_._3_._peg_._262

151. anteisopentadecanoyl-lipoteichoic acid synthesis (n=24), linked, glucose substituted, EC 2.4.1.52
   24 UDP-glucose + Anteisopentadecanoyllipoteichoic acid (n=24), linked, unsubstituted ⇌ 24 UDP + Anteisopentadecanoyllipoteichoic acid (n=24), linked, glucose substituted  (cytosol)
   Genes: 1423767_._3_._peg_._258

152. anteisopentadecanoyl-lipoteichoic acid synthesis (n=24), unlinked, D-alanine substituted
   24 ATP + 24 D-Alanine + Anteisopentadecanoyllipoteichoic acid (n=24), linked, unsubstituted → 24 PPi + 24 AMP + 47 H+ + Anteisopentadecanoyllipoteichoic acid (n=24), linked, D-alanine substituted  (cytosol)
   Genes: 1423767_._3_._peg_._696

153. ATP:protein-L-histidine N(pi)-phosphotransferase, EC 2.7.13.1
   ATP + Protein histidine ⇌ ADP + H+ + Protein N-pros-phosphohistidine  (cytosol)
   Genes: 1423767_._3_._peg_._1827 or 1423767_._3_._peg_._216 or 1423767_._3_._peg_._491 or 1423767_._3_._peg_._742

154. CDP-diacylglycerol synthetase (n-C18:1), EC 2.7.7.41
   CTP + 1,2-dioctadec-11-enoyl-sn-glycerol 3-phosphate ⇌ PPi + H+ + CDP-1,2-dioctadec-11-enoylglycerol  (cytosol)
   Genes: 1423767_._3_._peg_._1744

155. rxn06750, EC 2.4.99.8
   CMP-N-acetylneuraminate + GM2 ⇌ CMP + H+ + GD2  (cytosol)
   Genes: 1423767_._3_._peg_._1251

156. CDP-diacylglycerol synthetase (n-C16:0), EC 2.7.7.41
   CTP + 1,2-dihexadecanoyl-sn-glycerol 3-phosphate ⇌ PPi + H+ + CDP-1,2-dihexadecanoylglycerol  (cytosol)
   Genes: 1423767_._3_._peg_._1744

157. PPTT, EC 2.5.1.-, 2.5.1.33
   Isopentenyldiphosphate + pendp → PPi + H+ + all-trans-Hexaprenyl diphosphate  (cytosol)
   Genes: 1423767_._3_._peg_._153

158. trans-hexaprenyltranstransferase, EC 2.5.1.-, 2.5.1.30
   Isopentenyldiphosphate + all-trans-Hexaprenyl diphosphate → PPi + H+ + all-trans-Heptaprenyl diphosphate  (cytosol)
   Genes: 1423767_._3_._peg_._153

159. rxn12008, EC 2.5.1.-
   Isopentenyldiphosphate + all-trans-Heptaprenyl diphosphate → PPi + H+ + Farnesylfarnesylgeraniol  (cytosol)

160. [Protein]-L-serine epimerase, EC 5.1.1.16
   Protein serine ⇌ [Protein]-D-serine  (cytosol)
   Genes: 1423767_._3_._peg_._561

161. ADP:D-ribose-5-phosphate adenylyltransferase, EC 2.7.7.35
   ADP + ribose-5-phosphate ⇌ Phosphate + ADPribose  (cytosol)
   Genes: 1423767_._3_._peg_._256

162. isopentadecanoyl-lipoteichoic acid synthesis (n=24), linked, unsubstituted, EC 2.7.8.12
   24 CDPglycerol + Diglucosyl-1,2 diisopentadecanoylglycerol ⇌ 24 CMP + 24 H+ + Isopentadecanoyllipoteichoic acid (n=24), linked, unsubstituted  (cytosol)
   Genes: 1423767_._3_._peg_._262

163. isopentadecanoyl-lipoteichoic acid synthesis (n=24), linked, glucose substituted, EC 2.4.1.52
   24 UDP-glucose + Isopentadecanoyllipoteichoic acid (n=24), linked, unsubstituted ⇌ 24 UDP + Isopentadecanoyllipoteichoic acid (n=24), linked, glucose substituted  (cytosol)
   Genes: 1423767_._3_._peg_._258

164. isopentadecanoyl-lipoteichoic acid synthesis (n=24), unlinked, D-alanine substituted
   24 ATP + 24 D-Alanine + Isopentadecanoyllipoteichoic acid (n=24), linked, unsubstituted → 24 PPi + 24 AMP + 48 H+ + Isopentadecanoyllipoteichoic acid (n=24), linked, D-alanine substituted  (cytosol)
   Genes: 1423767_._3_._peg_._696

165. CMP-N-acetylneuraminate:alpha-N-acetylneuraminyl-2,3-beta-D-galactoside alpha-2,8-N-acetylneuraminyltransferase, EC 2.4.99.8
   CMP-N-acetylneuraminate + alpha-N-Acetylneuraminyl-2,3-beta-D-galactosyl-R ⇌ CMP + H+ + alpha-N-Acetylneuraminyl-2,8-alpha-N-acetylneuraminyl-2,3-beta-D- galactosyl-R  (cytosol)
   Genes: 1423767_._3_._peg_._1251

166. Lysolecithin 2,3-acylmutase, EC 5.4.1.1
   3-Lysolecithin ⇌ 2-Lysolecithin  (cytosol)
   Genes: 1423767_._3_._peg_._1803

167. isopentadecanoyl-phosphatidate cytidylyltransferase, EC 2.7.7.41
   CTP + 1,2-diisopentadecanoyl-sn-glycerol 3-phosphate ⇌ PPi + H+ + CDP-1,2-diisopentadecanoylglycerol  (cytosol)
   Genes: 1423767_._3_._peg_._1744

168. 6-phospho-beta-D-glucosyl-(1->4)-D-glucose 6-phosphoglucohydrolase, EC 3.2.1.86
   H2O + cellobiose 6-phoshate → D-Glucose + D-glucose-6-phosphate  (cytosol)
   Genes: (1423767_._3_._peg_._1813 or 1423767_._3_._peg_._1961 or 1423767_._3_._peg_._1968 or 1423767_._3_._peg_._1972 or 1423767_._3_._peg_._993) or (1423767_._3_._peg_._1813 or 1423767_._3_._peg_._1961 or 1423767_._3_._peg_._1968 or 1423767_._3_._peg_._1972 or 1423767_._3_._peg_._993)

169. myristoyl-lipoteichoic acid synthesis (n=24), linked, unsubstituted, EC 2.7.8.12
   24 CDPglycerol + Diglucosyl-1,2 dimyristoylglycerol ⇌ 24 CMP + 24 H+ + Myristoyllipoteichoic acid (n=24), linked, unsubstituted  (cytosol)
   Genes: 1423767_._3_._peg_._262

170. myristoyl-lipoteichoic acid synthesis (n=24), unlinked, D-alanine substituted
   24 ATP + 24 D-Alanine + Myristoyllipoteichoic acid (n=24), linked, unsubstituted → 24 PPi + 24 AMP + 50 H+ + Myristoyllipoteichoic acid (n=24), linked, D-alanine substituted  (cytosol)
   Genes: 1423767_._3_._peg_._696

171. myristoyl-lipoteichoic acid synthesis (n=24), linked, glucose substituted, EC 2.4.1.52
   24 UDP-glucose + Myristoyllipoteichoic acid (n=24), linked, unsubstituted ⇌ 24 UDP + Myristoyllipoteichoic acid (n=24), linked, glucose substituted  (cytosol)
   Genes: 1423767_._3_._peg_._258

172. Undecaprenyl-diphospho-N-acetylmuramoyl-(N-acetylglucosamine)-, EC 6.3.1.2
   ATP + NH3 + Undecaprenyl-diphospho-N-acetylmuramoyl--N-acetylglucosamine-L-ala-D-glu-meso-2-6-diaminopimeloyl-D-ala-D-ala → ADP + Phosphate + H+ + Undecaprenyl-diphospho-N-acetylmuramoyl-(N-acetylglucosamine)-L-alanyl-D-glutaminyl-meso-2,6-diaminopimeloyl-D-alanyl-D-alanine  (cytosol)
   Genes: 1423767_._3_._peg_._498

173. 1,4-alpha-glucan-branching enzyme
   Phosphate + Glycogen ⇌ Glucose-1-phosphate + glycogen(n-1)  (cytosol)
   Genes: 1423767_._3_._peg_._1770 or 1423767_._3_._peg_._1771

174. CDP-glycerol:poly(glycerophosphate) glycerophosphotransferase, EC 2.7.8.12
   45 CDPglycerol + N-Acetyl-beta-D-mannosaminyl-1,4-N-acetyl-D- glucosaminyldiphosphoundecaprenol ⇌ 45 CMP + 45 H+ + Prenol-45n teichoic acid  (cytosol)
   Genes: 1423767_._3_._peg_._262 and 1423767_._3_._peg_._262

175. Poly(glycerol-phosphate) alpha-glucosyltransferase, EC 2.4.1.52
   45 UDP-glucose + Prenol-45n teichoic acid ⇌ 45 UDP + Prenol-45n teichoic acid-glucose substituted  (cytosol)
   Genes: 1423767_._3_._peg_._258

176. D-alanine-poly(phosphoribitol) ligase, EC 6.1.1.13
   45 ATP + 45 D-Alanine + Prenol-45n teichoic acid → 45 PPi + 45 AMP + 90 H+ + Prenol-45n teichoic acid-alanine substituted  (cytosol)
   Genes: 1423767_._3_._peg_._693 and 1423767_._3_._peg_._694 and 1423767_._3_._peg_._696

177. adenylate kinase (Inorganic triphosphate)
   AMP + Triphosphate ⇌ ADP + PPi  (cytosol)
   Genes: 1423767_._3_._peg_._914

178. rxn04133
   H2O + 5-Hydroxyisourate → CO2 + H+ + Allantoin  (cytosol)

179. palmitoyl-lipoteichoic acid synthesis (n=24), linked, unsubstituted, EC 2.7.8.12
   24 CDPglycerol + Diglucosyl-1,2 dipalmitoylglycerol ⇌ 24 CMP + 24 H+ + Palmitoyllipoteichoic acid (n=24), linked, unsubstituted  (cytosol)
   Genes: 1423767_._3_._peg_._262

180. palmitoyl-lipoteichoic acid synthesis (n=24), linked, glucose substituted, EC 2.4.1.52
   24 UDP-glucose + Palmitoyllipoteichoic acid (n=24), linked, unsubstituted ⇌ 24 UDP + Palmitoyllipoteichoic acid (n=24), linked, glucose substituted  (cytosol)
   Genes: 1423767_._3_._peg_._258

181. palmitoyl-lipoteichoic acid synthesis (n=24), unlinked, D-alanine substituted
   24 ATP + 24 D-Alanine + Palmitoyllipoteichoic acid (n=24), linked, unsubstituted → 24 PPi + 24 AMP + 48 H+ + Palmitoyllipoteichoic acid (n=24), linked, D-alanine substituted  (cytosol)
   Genes: 1423767_._3_._peg_._696

182. hydrogen peroxide reductase (thioredoxin), EC 1.11.1.-
   H2O2 + trdrd → 2 H2O + trdox  (cytosol)
   Genes: Thioredoxin

183. CDP-diacylglycerol synthetase (n-C14:0), EC 2.7.7.41
   CTP + 1,2-ditetradecanoyl-sn-glycerol 3-phosphate ⇌ PPi + H+ + CDP-1,2-ditetradecanoylglycerol  (cytosol)
   Genes: 1423767_._3_._peg_._1744

184. 2-dehydropantoate formaldehyde-lyase (3-methyl-2-oxobutanoate-forming), EC 2.1.2.11, 4.1.2.12
   2-Dehydropantoate ⇌ Formaldehyde + 3-Methyl-2-oxobutanoate  (cytosol)
   Genes: 1423767_._3_._peg_._293

185. formaldehyde:NAD+ oxidoreductase (mycothiol-formylating), EC 1.2.1.-, 1.2.1.66
   NAD + Formaldehyde + Mycothiol ⇌ NADH + H+ + S-Formylmycothiol  (cytosol)
   Genes: 1423767_._3_._peg_._1947

186. S-adenosylmethione:2-demthylmenaquinone methyltransferase (menaquinone 7)
   S-Adenosyl-homocysteine + H+ + Menaquinone 7 → S-Adenosyl-L-methionine + 2dmmq7  (cytosol)

187. 1,4-dihydroxy-2-naphthoate octaprenyltransferase
   NADH + CO2 + PPi + H+ + 2dmmq7 → NAD + 1-4-Dihydroxy-2-naphthoate + all-trans-Heptaprenyl diphosphate  (cytosol)

188. Cobalt-precorrin-2 C(20)-methyltransferase, EC 2.1.1.151
   S-Adenosyl-homocysteine + Cobalt-precorrin 3 → S-Adenosyl-L-methionine + 2 H+ + Cobalt-precorrin 2  (cytosol)

189. 2-octaprenyl-6-methoxyphenol hydroxylase
   O2 + 2-Octaprenyl-6-methoxyphenol → H2O + 2-Octaprenyl-6-methoxy-1,4-benzoquinone  (cytosol)

190. Lysophospholipase L1 (2-acylglycerophosphoglycerol, n-C18:0) (periplasm), EC 3.1.1.5
   H+ + ocdca + Glycerophosphoglycerol → H2O + 1-Acyl-sn-glycero-3-phosphoglycerol octadecanoyl  (cytosol)

191. Phospholipase A2 (phosphatidylglycerol, n-C18:0) (periplasm), EC 3.1.1.4
   H+ + ocdca + 1-Acyl-sn-glycero-3-phosphoglycerol octadecanoyl → H2O + Phosphatidylglycerol dioctadecanoyl  (cytosol)

192. stearoyl-cardiolipin synthase
   2 Phosphatidylglycerol dioctadecanoyl → Glycerol + Stearoylcardiolipin (B. subtilis)  (cytosol)

193. precorrin-6Y C5,15-methyltransferase (decarboxylating), EC 2.1.1.132
   CO2 + 2 S-Adenosyl-homocysteine + H+ + Cobalt-precorrin 8 → 2 S-Adenosyl-L-methionine + Cobalt-precorrin 6B  (cytosol)

194. precorrin-5 C1-methyltransferase, EC 2.1.1.-
   S-Adenosyl-homocysteine + H+ + Acetaldehyde + Cobalt-precorrin 6 → H2O + S-Adenosyl-L-methionine + Cobalt-precorrin 5  (cytosol)

195. Lysophospholipase L2 (2-acylglycerophosphoethanolamine, n-C18:0), EC 3.1.1.5
   H+ + Glycerophosphoethanolamine + ocdca → H2O + 2-Acyl-sn-glycero-3-phosphoethanolamine (n-C18:0)  (cytosol)

196. Phospholipase A1 (phosphatidylethanolamine, n-C18:0) (periplasm), EC 3.1.1.32
   H+ + ocdca + 2-Acyl-sn-glycero-3-phosphoethanolamine (n-C18:0) → H2O + phosphatidylethanolamine dioctadecanoyl  (cytosol)

197. cob(II)yrinic acid a,c-diamide reductase
   NAD + H+ + 2 Cob(I)yrinate diamide → NADH + 2 Cob(II)yrinate diamide  (cytosol)

198. 2-octaprenylphenol hydroxylase
   O2 + 2 2-Octaprenylphenol → 2 2-Octaprenyl-6-hydroxyphenol  (cytosol)

199. TECA4S
   H2O + 30 UDP-glucose + 30 UDP-N-acetyl-D-galactosamine → 30 UDP + 30 H+ + 30 UMP + tcam  (cytosol)

200. 8-methyl-3-oxo-decanoyl-ACP:NADP+ oxidoreductase, EC 1.1.1.0
   NADPH + H+ + 8-methyl-3-oxo-decanoyl-ACP → NADP + 8-methyl-3-hydroxy-decanoyl-ACP  (cytosol)

201. 8-methyl-3-hydroxy-decanoyl-ACP hydro-lyase, EC 4.2.1.0
   8-methyl-3-hydroxy-decanoyl-ACP → H2O + 8-methyl-trans-dec-2-enoyl-ACP  (cytosol)

202. 8-methyl-trans-dec-2-enoyl-ACP:NADP+ oxidoreductase (A-specific), EC 1.3.1.0
   NADPH + H+ + 8-methyl-trans-dec-2-enoyl-ACP → NADP + 8-methyl-decanoyl-ACP  (cytosol)

203. 8-methyl-decanoyl-ACP:malonyl-[acyl-carrier-protein] C-acyltransferase (decarboxylating), EC 2.3.1.0
   Malonyl-acyl-carrierprotein- + 8-methyl-decanoyl-ACP → CO2 + ACP + 10-methyl-3-oxo-dodecanoyl-ACP  (cytosol)

204. 2-methylbutanoyl-CoA:[acyl-carrier-protein] transferase, EC 2.3.1.0
   2-Methylbutyryl-CoA + ACP → CoA + H+ + 2-methylbutyryl-ACP  (cytosol)

205. 4-methyl-3-oxo-hexanoyl-ACP:malonyl-[acyl-carrier-protein] C-acyltransferase (decarboxylating), EC 2.3.1.0
   Malonyl-acyl-carrierprotein- + 2-methylbutyryl-ACP → CO2 + ACP + 4-methyl-3-oxo-hexanoyl-ACP  (cytosol)

206. 3-methylbutanoyl-CoA:[acyl-carrier-protein] transferase, EC 2.3.1.0
   Isovaleryl-CoA + ACP → CoA + H+ + isovaleryl-ACP  (cytosol)

207. 3-methylbutanoyl-ACP:malonyl-[acyl-carrier-protein] C-acyltransferase (decarboxylating), EC 2.3.1.0
   Malonyl-acyl-carrierprotein- + isovaleryl-ACP → CO2 + ACP + 5-methyl-3-oxo-hexanoyl-ACP  (cytosol)

208. Fatty acid biosynthesis (n-C18:0)
   8 H2O + 16 NADP + 7 CO2 + 7 ACP + Octadecanoyl-ACP → 16 NADPH + 15 H+ + Acetoacetyl-ACP + 7 Malonyl-acyl-carrierprotein-  (cytosol)

209. 7-methyl-octanoyl-ACP:malonyl-[acyl-carrier-protein] C-acyltransferase (decarboxylating), EC 2.3.1.0
   Malonyl-acyl-carrierprotein- + 7-methyl-octanoyl-ACP → CO2 + ACP + 9-methyl-3-oxo-decanoyl-ACP  (cytosol)

210. 9-methyl-3-oxo-decanoyl-ACP:NADP+ oxidoreductase, EC 1.1.1.0
   NADPH + H+ + 9-methyl-3-oxo-decanoyl-ACP → NADP + 9-methyl-3-hydroxy-decanoyl-ACP  (cytosol)

211. 9-methyl-3-hydroxy-decanoyl-ACP hydro-lyase, EC 4.2.1.0
   9-methyl-3-hydroxy-decanoyl-ACP → H2O + 9-methyl-trans-dec-2-enoyl-ACP  (cytosol)

212. 9-methyl-trans-dec-2-enoyl-ACP:NAD+ oxidoreductase (A-specific), EC 1.3.1.0
   NADH + H+ + 9-methyl-trans-dec-2-enoyl-ACP → NAD + 9-methyl-decanoyl-ACP  (cytosol)

213. 9-methyl-decanoyl-ACP:malonyl-[acyl-carrier-protein] C-acyltransferase (decarboxylating), EC 2.3.1.0
   Malonyl-acyl-carrierprotein- + 9-methyl-decanoyl-ACP → CO2 + ACP + 11-methyl-3-oxo-dodecanoyl-ACP  (cytosol)

214. 11-methyl-3-oxo-dodecanoyl-ACP:NADP+ oxidoreductase, EC 1.1.1.0
   NADPH + H+ + 11-methyl-3-oxo-dodecanoyl-ACP → NADP + 11-methyl-3-hydroxy-dodecanoyl-ACP  (cytosol)

215. 11-methyl-3-hydroxy-dodecanoyl-ACP hydro-lyase, EC 4.2.1.0
   11-methyl-3-hydroxy-dodecanoyl-ACP → H2O + 11-methyl-trans-dodec-2-enoyl-ACP  (cytosol)

216. 11-methyl-trans-dodec-2-enoyl-ACP:NADP+ oxidoreductase (A-specific), EC 1.3.1.0
   NADPH + H+ + 11-methyl-trans-dodec-2-enoyl-ACP → NADP + 11-methyl-dodecanoyl-ACP  (cytosol)

217. 11-methyl-dodecanoyl-ACP:malonyl-[acyl-carrier-protein] C-acyltransferase (decarboxylating), EC 2.3.1.0
   Malonyl-acyl-carrierprotein- + 11-methyl-dodecanoyl-ACP → CO2 + ACP + 13-methyl-3-oxo-tetra-decanoyl-ACP  (cytosol)

218. 13-methyl-3-oxo-tetra-decanoyl-ACP:NADP+ oxidoreductase, EC 1.1.1.0
   NADPH + H+ + 13-methyl-3-oxo-tetra-decanoyl-ACP → NADP + 13-methyl-3-hydroxy-tetra-decanoyl-ACP  (cytosol)

219. 13-methyl-3-hydroxy-tetra-decanoyl-ACP hydro-lyase, EC 4.2.1.0
   13-methyl-3-hydroxy-tetra-decanoyl-ACP → H2O + 13-methyl-trans-tetra-dec-2-enoyl-ACP  (cytosol)

220. 13-methyl-trans-tetra-dec-2-enoyl-ACP:NAD+ oxidoreductase (A-specific), EC 1.3.1.0
   NADH + H+ + 13-methyl-trans-tetra-dec-2-enoyl-ACP → NAD + 13-methyl-tetra-decanoyl-ACP  (cytosol)

221. 13-methyl-tetra-decanoyl-ACP:malonyl-[acyl-carrier-protein] C-acyltransferase (decarboxylating), EC 2.3.1.0
   Malonyl-acyl-carrierprotein- + 13-methyl-tetra-decanoyl-ACP → CO2 + ACP + 15-methyl-3-oxo-hexa-decanoyl-ACP  (cytosol)

222. 15-methyl-3-oxo-hexa-decanoyl-ACP:NADP+ oxidoreductase, EC 1.1.1.0
   NADPH + H+ + 15-methyl-3-oxo-hexa-decanoyl-ACP → NADP + 15-methyl-3-hydroxy-hexa-decanoyl-ACP  (cytosol)

223. 15-methyl-3-hydroxy-hexa-decanoyl-ACP hydro-lyase, EC 4.2.1.0
   15-methyl-3-hydroxy-hexa-decanoyl-ACP → H2O + 15-methyl-trans-hexa-dec-2-enoyl-ACP  (cytosol)

224. 15-methyl-trans-hexa-dec-2-enoyl-ACP:NADP+ oxidoreductase (A-specific), EC 1.3.1.0
   NADPH + H+ + 15-methyl-trans-hexa-dec-2-enoyl-ACP → NADP + 15-methyl-hexa-decanoyl-ACP  (cytosol)

225. 15-methyl-hexa-decanoyl-ACP:[acyl-carrier-protein] transferase, EC 2.3.1.0
   CoA + 2 H+ + 15-methyl-hexa-decanoyl-ACP → fa11coa + ACP  (cytosol)

226. 5-methyl-hexanoyl-ACP:malonyl-[acyl-carrier-protein] C-acyltransferase (decarboxylating), EC 2.3.1.0
   Malonyl-acyl-carrierprotein- + 5-methyl-hexanoyl-ACP → CO2 + ACP + 7-methyl-3-oxo-octanoyl-ACP  (cytosol)

227. 7-methyl-3-oxo-octanoyl-ACP:NADP+ oxidoreductase, EC 1.1.1.0
   NADPH + H+ + 7-methyl-3-oxo-octanoyl-ACP → NADP + 7-methyl-3-hydroxy-octanoyl-ACP  (cytosol)

228. 7-methyl-3-hydroxy-octanoyl-ACP hydro-lyase, EC 4.2.1.0
   7-methyl-3-hydroxy-octanoyl-ACP → H2O + 7-methyl-trans-oct-2-enoyl-ACP  (cytosol)

229. 7-methyl-trans-oct-2-enoyl-ACP:NADP+ oxidoreductase (A-specific), EC 1.3.1.0
   NADPH + H+ + 7-methyl-trans-oct-2-enoyl-ACP → NADP + 7-methyl-octanoyl-ACP  (cytosol)

230. 6-methyl-octanoyl-ACP:malonyl-[acyl-carrier-protein] C-acyltransferase (decarboxylating), EC 2.3.1.0
   Malonyl-acyl-carrierprotein- + 6-methyl-octanoyl-ACP → CO2 + ACP + 8-methyl-3-oxo-decanoyl-ACP  (cytosol)

231. 12-methyl-tetra-decanoyl-ACP:malonyl-[acyl-carrier-protein] C-acyltransferase (decarboxylating), EC 2.3.1.0
   Malonyl-acyl-carrierprotein- + 12-methyl-tetra-decanoyl-ACP → CO2 + ACP + 14-methyl-3-oxo-hexa-decanoyl-ACP  (cytosol)

232. 14-methyl-3-oxo-hexa-decanoyl-ACP:NADP+ oxidoreductase, EC 1.1.1.0
   NADPH + H+ + 14-methyl-3-oxo-hexa-decanoyl-ACP → NADP + 14-methyl-3-hydroxy-hexa-decanoyl-ACP  (cytosol)

233. 14-methyl-3-hydroxy-hexa-decanoyl-ACP hydro-lyase, EC 4.2.1.0
   14-methyl-3-hydroxy-hexa-decanoyl-ACP → H2O + 14-methyl-trans-hexa-dec-2-enoyl-ACP  (cytosol)

234. 14-methyl-trans-hexa-dec-2-enoyl-ACP:NADP+ oxidoreductase (A-specific), EC 1.3.1.0
   NADPH + H+ + 14-methyl-trans-hexa-dec-2-enoyl-ACP → NADP + 14-methyl-hexa-decanoyl-ACP  (cytosol)

235. 14-methyl-hexa-decanoyl-ACP:[acyl-carrier-protein] transferase, EC 2.3.1.0
   CoA + 2 H+ + 14-methyl-hexa-decanoyl-ACP → fa12coa + ACP  (cytosol)

236. 10-methyl-dodecanoyl-ACP:malonyl-[acyl-carrier-protein] C-acyltransferase (decarboxylating), EC 2.3.1.0
   Malonyl-acyl-carrierprotein- + 10-methyl-dodecanoyl-ACP → CO2 + ACP + 12-methyl-3-oxo-tetra-decanoyl-ACP  (cytosol)

237. 12-methyl-3-oxo-tetra-decanoyl-ACP:NADP+ oxidoreductase, EC 1.1.1.0
   NADPH + H+ + 12-methyl-3-oxo-tetra-decanoyl-ACP → NADP + 12-methyl-3-hydroxy-tetra-decanoyl-ACP  (cytosol)

238. 12-methyl-3-hydroxy-tetra-decanoyl-ACP hydro-lyase, EC 4.2.1.0
   12-methyl-3-hydroxy-tetra-decanoyl-ACP → H2O + 12-methyl-trans-tetra-dec-2-enoyl-ACP  (cytosol)

239. 12-methyl-trans-tetra-dec-2-enoyl-ACP:NAD+ oxidoreductase (A-specific), EC 1.3.1.0
   NADH + H+ + 12-methyl-trans-tetra-dec-2-enoyl-ACP → NAD + 12-methyl-tetra-decanoyl-ACP  (cytosol)

240. 4-methyl-hexanoyl-ACP:malonyl-[acyl-carrier-protein] C-acyltransferase (decarboxylating), EC 2.3.1.0
   Malonyl-acyl-carrierprotein- + 4-methyl-hexanoyl-ACP → CO2 + ACP + 6-methyl-3-oxo-octanoyl-ACP  (cytosol)

241. 6-methyl-3-oxo-octanoyl-ACP:NADP+ oxidoreductase, EC 1.1.1.0
   NADPH + H+ + 6-methyl-3-oxo-octanoyl-ACP → NADP + 6-methyl-3-hydroxy-octanoyl-ACP  (cytosol)

242. 6-methyl-3-hydroxy-octanoyl-ACP hydro-lyase, EC 4.2.1.0
   6-methyl-3-hydroxy-octanoyl-ACP → H2O + 6-methyl-trans-oct-2-enoyl-ACP  (cytosol)

243. 6-methyl-trans-oct-2-enoyl-ACP:NAD+ oxidoreductase (A-specific), EC 1.3.1.0
   NADH + H+ + 6-methyl-trans-oct-2-enoyl-ACP → NAD + 6-methyl-octanoyl-ACP  (cytosol)

244. 5-methyl-3-oxo-hexanoyl-ACP:NADP+ oxidoreductase, EC 1.1.1.0
   NADPH + H+ + 5-methyl-3-oxo-hexanoyl-ACP → NADP + 5-methyl-3-hydroxy-hexanoyl-ACP  (cytosol)

245. 5-methyl-3-hydroxy-hexanoyl-ACP hydro-lyase, EC 4.2.1.0
   5-methyl-3-hydroxy-hexanoyl-ACP → H2O + 5-methyl-trans-hex-2-enoyl-ACP  (cytosol)

246. 5-methyl-trans-hex-2-enoyl-ACP:NADP+ oxidoreductase (A-specific), EC 1.3.1.0
   NADPH + H+ + 5-methyl-trans-hex-2-enoyl-ACP → NADP + 5-methyl-hexanoyl-ACP  (cytosol)

247. 4-methyl-3-oxo-hexanoyl-ACP:NADP+ oxidoreductase, EC 1.1.1.0
   NADPH + H+ + 4-methyl-3-oxo-hexanoyl-ACP → NADP + 4-methyl-3-hydroxy-hexanoyl-ACP  (cytosol)

248. 4-methyl-3-hydroxy-hexanoyl-ACP hydro-lyase, EC 4.2.1.0
   4-methyl-3-hydroxy-hexanoyl-ACP → H2O + 4-methyl-trans-hex-2-enoyl-ACP  (cytosol)

249. 4-methyl-trans-hex-2-enoyl-ACP:NADP+ oxidoreductase (A-specific), EC 1.3.1.0
   NADPH + H+ + 4-methyl-trans-hex-2-enoyl-ACP → NADP + 4-methyl-hexanoyl-ACP  (cytosol)

250. 10-methyl-3-oxo-dodecanoyl-ACP:NADP+ oxidoreductase, EC 1.1.1.0
   NADPH + H+ + 10-methyl-3-oxo-dodecanoyl-ACP → NADP + 10-methyl-3-hydroxy-dodecanoyl-ACP  (cytosol)

251. 10-methyl-3-hydroxy-dodecanoyl-ACP hydro-lyase, EC 4.2.1.0
   10-methyl-3-hydroxy-dodecanoyl-ACP → H2O + 10-methyl-trans-dodec-2-enoyl-ACP  (cytosol)

252. 10-methyl-trans-dodec-2-enoyl-ACP:NADP+ oxidoreductase (A-specific), EC 1.3.1.0
   NADPH + H+ + 10-methyl-trans-dodec-2-enoyl-ACP → NADP + 10-methyl-dodecanoyl-ACP  (cytosol)